Nucleotide interconversion in Enterococcus faecalis SF6375
Subsystem of AGORA2 Enterococcus faecalis SF6375, a genome-scale metabolic model of Enterococcus faecalis SF6375, version 2.01. It holds 70 reactions and 34 genes.

1. 2,3-Cyclic UMP 3-nucleotidohydrolase (23PDE2), EC 3.1.4.16
   2,3-cyclic UMP(1-) + H2O → 3-UMP(2-) + H+  (cytosol)
   Genes: WM1_RS16215 or WM1_RS04960
   MetaNetX MNXR34

2. 2,3-Cyclic CMP 3-nucleotidohydrolase (23PDE4), EC 3.1.4.16
   2,3-Cyclic CMP + H2O → 3-cmp + H+  (cytosol)
   Genes: WM1_RS16215 or WM1_RS04960
   MetaNetX MNXR35

3. 2,3-Cyclic AMP 3-nucleotidohydrolase (23PDE7), EC 3.1.4.16
   2,3-Cyclic AMP + H2O → 3-AMP(2-) + H+  (cytosol)
   Genes: WM1_RS16215 or WM1_RS04960
   MetaNetX MNXR36

4. 2,3-Cyclic GMP 3-nucleotidohydrolase (23PDE9), EC 3.1.4.16
   2,3-Cyclic GMP + H2O → 3-GMP + H+  (cytosol)
   Genes: WM1_RS04960 or WM1_RS16215
   MetaNetX MNXR37

5. Adenylate Kinase (ADK1), EC 2.7.4.3
   AMP + ATP ⇌ 2 ADP  (cytosol)
   Genes: 1169280.3.256_17.peg
   Rhea 12976; KEGG R00127; MetaNetX MNXR95450

6. adenylate kinase (Inorganic triphosphate) (ADK2), EC 2.7.4.3
   AMP + triphosphate(5-) ⇌ ADP + Diphosphate  (cytosol)
   Genes: WM1_RS05660
   MetaNetX MNXR480

7. Adentylate Kinase (GTP) (ADK3), EC 2.7.4.10, 2.7.4.4
   AMP + GTP ⇌ ADP + GDP  (cytosol)
   Genes: 1169280.3.256_17.peg
   MetaNetX MNXR95452

8. Adenylate Cyclase (ADNCYC), EC 4.6.1.1
   ATP → 3,5-cyclic AMP(1-) + Diphosphate  (cytosol)
   Genes: WM1_RS15390 or WM1_RS15390
   Rhea 15392; KEGG R00089; MetaNetX MNXR95444

9. ADPribose Diphosphatase (ADPRDP), EC 3.6.1.13
   ADPribose + H2O → AMP + 2 H+ + alpha-D-Ribose 5-phosphate  (cytosol)
   Genes: WM1_RS15505
   MetaNetX MNXR95480

10. 3, 5-Bisphosphate Nucleotidase (BPNT), EC 3.1.3.7, 3.1.3.97
   H2O + adenosine 3,5-bismonophosphate(4-) → AMP + phosphate  (cytosol)
   Rhea 10043; KEGG R00188; MetaNetX MNXR96321

11. ATPcytidine 5-Phosphotransferase (CYTDK1), EC 2.7.1.213, 2.7.1.48
   ATP + Cytidine → ADP + CMP + H+  (cytosol)
   Genes: WM1_RS07225
   Rhea 24677; KEGG R00513; MetaNetX MNXR97041

12. cytidine kinase (GTP) (CYTDK2), EC 2.7.1.213, 2.7.1.48
   Cytidine + GTP → CMP + GDP + H+  (cytosol)
   Genes: WM1_RS07225
   Rhea 28165; KEGG R00517; MetaNetX MNXR97042

13. Cytidylate Kinase (CMP) (CYTK1), EC 2.7.4.14, 2.7.4.25
   ATP + CMP ⇌ ADP + CDP  (cytosol)
   Genes: WM1_RS10795
   Rhea 11603; KEGG R00512; MetaNetX MNXR97047

14. adenylate kinase (CTP) (ADK5)
   AMP + CTP ⇌ ADP + CDP  (cytosol)
   Genes: 1169280.3.256_17.peg

15. Nucleoside-Diphosphate Kinase (ATP:CDP) (NDPK3), EC 2.7.4.6
   ATP + CDP ⇌ ADP + CTP  (cytosol)
   Genes: WM1_RS08530
   Rhea 25240; KEGG R00570; MetaNetX MNXR101936

16. ribonucleoside-triphosphate reductase (CTP) (RNTR3), EC 1.17.4.2
   CTP + Reduced thioredoxin → dCTP + H2O + Oxidized thioredoxin  (cytosol)
   Genes: WM1_RS15765
   KEGG R02022; MetaNetX MNXR104076

17. adenylate kinase (dCTP) (ADK8)
   AMP + dCTP ⇌ ADP + dCDP  (cytosol)
   Genes: 1169280.3.256_17.peg

18. Cytidylate Kinase (dCMP) (CYTK2), EC 2.7.4.13, 2.7.4.14, 2.7.4.25
   ATP + dCMP ⇌ ADP + dCDP  (cytosol)
   Genes: WM1_RS10795
   Rhea 25097; KEGG R01665; MetaNetX MNXR97053

19. Nucleoside-Diphosphate Kinase (ATP:dCDP) (NDPK7), EC 2.7.4.6
   ATP + dCDP ⇌ ADP + dCTP  (cytosol)
   Genes: WM1_RS08530
   Rhea 27681; KEGG R02326; MetaNetX MNXR101939

20. Ribonucleoside-Diphosphate Reductase (CDP) (RNDR3), EC 1.17.4.1
   CDP + Reduced thioredoxin → dCDP + H2O + Oxidized thioredoxin  (cytosol)
   Genes: WM1_RS16600 and WM1_RS16590 and WM1_RS16595
   KEGG R02024; MetaNetX MNXR104064

21. Deoxyuridine Kinase (ATP:Deoxyuridine) (DURIK1), EC 2.7.1.145, 2.7.1.21
   ATP + Deoxyuridine → ADP + dUMP + H+  (cytosol)
   Genes: WM1_RS14490
   Rhea 28209; KEGG R02099; MetaNetX MNXR97817

22. Thymidylate Synthase (TMDS), EC 2.1.1.45
   dUMP + 5,10-Methylenetetrahydrofolate → 7,8-Dihydrofolate + dTMP  (cytosol)
   Genes: 1169280.3.1307_20.peg
   KEGG R02101; MetaNetX MNXR104889

23. DTMP Kinase (DTMPK), EC 2.7.4.12, 2.7.4.13, 2.7.4.9
   ATP + dTMP → ADP + dTDP  (cytosol)
   Genes: WM1_RS15815
   Rhea 13520; KEGG R02094; MetaNetX MNXR97804

24. adenylate kinase (dTTP) (ADK10)
   AMP + dTTP ⇌ ADP + dTDP  (cytosol)
   Genes: 1169280.3.256_17.peg

25. Nucleoside-Diphosphate Kinase (ATP:dTDP) (NDPK4), EC 2.7.4.6
   ATP + dTDP ⇌ ADP + dTTP  (cytosol)
   Genes: WM1_RS08530
   Rhea 27685; KEGG R02093; MetaNetX MNXR101937

26. Deoxyuridine Phosphorylase (DURIPP), EC 2.4.2.1, 2.4.2.2, 2.4.2.3, 2.4.2.4
   Deoxyuridine + phosphate ⇌ 2-Deoxy-D-ribose 1-phosphate + uracil  (cytosol)
   Genes: (WM1_RS05470 or WM1_RS05475) or WM1_RS05420
   Rhea 22827; KEGG R02484; MetaNetX MNXR97818

27. Inosine hydrolase (INSH), EC 3.2.2.8
   H2O + Inosine → Hypoxanthine + D-ribose  (cytosol)
   Genes: WM1_RS12440
   MetaNetX MNXR69281

28. hypoxanthine dehydrogenase (HXAND), EC 1.17.1.4
   H2O + Hypoxanthine + NAD+ → H+ + NADH + Xanthine  (cytosol)
   Genes: WM1_RS14565 or WM1_RS14565
   Rhea 24673; KEGG R01768; MetaNetX MNXR100747

29. Purine-Nucleoside Phosphorylase (Xanthosine) (PUNP7), EC 2.4.2.-, 2.4.2.1
   phosphate + xanthosine ⇌ alpha-D-Ribose 1-phosphate + Xanthine  (cytosol)
   Genes: WM1_RS05475 or WM1_RS05470
   Rhea 27641; KEGG R02297; MetaNetX MNXR103349

30. Purine-Nucleoside Phosphorylase (Adenosine) (PUNP1), EC 2.4.2.1
   Adenosine + phosphate ⇌ Adenine + alpha-D-Ribose 1-phosphate  (cytosol)
   Genes: WM1_RS05470 or WM1_RS05475
   Rhea 27645; KEGG R01561; MetaNetX MNXR103343

31. adenine deaminase (ADD), EC 3.5.4.2
   Adenine + H2O + H+ → Hypoxanthine + Ammonium  (cytosol)
   Genes: WM1_RS09515
   Rhea 23691; KEGG R01244; MetaNetX MNXR95443

32. Nucleoside-Diphosphate Kinase (ATP:GDP) (NDPK1), EC 2.7.4.6
   ATP + GDP ⇌ ADP + GTP  (cytosol)
   Genes: WM1_RS08530
   Rhea 27689; KEGG R00330; MetaNetX MNXR96119

33. Nucleoside-Diphosphate Kinase (ATP:UDP) (NDPK2), EC 2.7.4.6
   ATP + UDP ⇌ ADP + UTP  (cytosol)
   Genes: 1169280.3.845_16.peg
   Rhea 25101; KEGG R00156; MetaNetX MNXR101935

34. CTP Synthase (NH3) (CTPS1), EC 6.3.4.2
   ATP + Ammonium + UTP → ADP + CTP + 2 H+ + phosphate  (cytosol)
   Genes: WM1_RS09145
   Rhea 16600; KEGG R00571; MetaNetX MNXR96944

35. UTPcytidine 5-phosphotransferase (CYTDK4), EC 2.7.1.48
   Cytidine + UTP → CMP + H+ + UDP  (cytosol)
   Genes: WM1_RS07225
   MetaNetX MNXR73672

36. ribonucleoside-triphosphate reductase (UTP) (RNTR4), EC 1.17.4.2
   Reduced thioredoxin + UTP → dUTP + H2O + Oxidized thioredoxin  (cytosol)
   Genes: WM1_RS15765
   KEGG R02023; MetaNetX MNXR104079

37. adenylate kinase (dUTP) (ADK11)
   AMP + dUTP ⇌ ADP + dUDP  (cytosol)
   Genes: 1169280.3.256_17.peg

38. Nucleoside-Diphosphate Kinase (ATP:dUDP) (NDPK6), EC 2.7.4.6
   ATP + dUDP ⇌ ADP + dUTP  (cytosol)
   Genes: WM1_RS08530
   Rhea 28585; KEGG R02331; MetaNetX MNXR101938

39. Uridine triphosphate:AMP phosphotransferase (UTPATPT), EC 2.7.4.10
   AMP + UTP ⇌ ADP + UDP  (cytosol)
   Genes: 1169280.3.256_17.peg
   MetaNetX MNXR73615

40. 5-Nucleotidase (AMP) (NTD7), EC 3.1.3.5
   AMP + H2O → Adenosine + phosphate  (cytosol)
   Genes: WM1_RS04960
   Rhea 29378; KEGG R00183; MetaNetX MNXR102037

41. Ribonucleoside-Diphosphate Reductase (ADP) (RNDR1), EC 1.17.4.1
   ADP + Reduced thioredoxin → dADP + H2O + Oxidized thioredoxin  (cytosol)
   Genes: WM1_RS16590 and WM1_RS16595 and WM1_RS16600
   KEGG R02017; MetaNetX MNXR104060

42. adenylate kinase (dATP) (ADK7)
   AMP + dATP ⇌ ADP + dADP  (cytosol)
   Genes: 1169280.3.256_17.peg

43. guanylate kinase (GMPdATP) (GK2), EC 2.7.4.8
   dATP + GMP ⇌ dADP + GDP  (cytosol)
   Genes: WM1_RS18930 or WM1_RS14685
   MetaNetX MNXR69139

44. Nucleoside-Diphosphate Kinase (ATP:dADP) (NDPK8), EC 2.7.4.6
   ATP + dADP ⇌ ADP + dATP  (cytosol)
   Genes: WM1_RS08530
   Rhea 27677; KEGG R01137; MetaNetX MNXR101940

45. ATP:AMP Phosphotransferase Ec:2.7.4.11 (r0345)
   ATP + dAMP(2-) ⇌ ADP + dADP  (cytosol)
   Genes: WM1_RS05660
   MetaNetX MNXR68634

46. Ribonucleoside-Diphosphate Reductase (GDP) (RNDR2), EC 1.17.4.1
   GDP + Reduced thioredoxin → dGDP + H2O + Oxidized thioredoxin  (cytosol)
   Genes: WM1_RS16600 and WM1_RS16595 and WM1_RS16590
   KEGG R02019; MetaNetX MNXR104062

47. adenylate kinase (dGTP) (ADK9)
   AMP + dGTP ⇌ ADP + dGDP  (cytosol)
   Genes: 1169280.3.256_17.peg

48. Deoxyguanylate Kinase (dGMP:ATP) (DGK1), EC 2.7.4.12, 2.7.4.13, 2.7.4.8
   ATP + dGMP ⇌ ADP + dGDP  (cytosol)
   Genes: WM1_RS18930 or WM1_RS14685
   Rhea 12700; KEGG R02090; MetaNetX MNXR97320

49. Nucleoside-Diphosphate Kinase (ATP:dGDP) (NDPK5), EC 2.7.4.6
   ATP + dGDP ⇌ ADP + dGTP  (cytosol)
   Genes: WM1_RS08530
   Rhea 27693; KEGG R01857; MetaNetX MNXR96118

50. Ribonucleoside-Diphosphate Reductase (UDP) (RNDR4), EC 1.17.4.1
   Reduced thioredoxin + UDP → dUDP + H2O + Oxidized thioredoxin  (cytosol)
   Genes: WM1_RS16600 and WM1_RS16590 and WM1_RS16595
   KEGG R02018; MetaNetX MNXR104066

51. ribonucleoside-triphosphate reductase (ATP) (RNTR1), EC 1.17.4.2
   ATP + Reduced thioredoxin → dATP + H2O + Oxidized thioredoxin  (cytosol)
   Genes: WM1_RS15765
   KEGG R02014; MetaNetX MNXR104070

52. ribonucleoside-triphosphate reductase (GTP) (RNTR2), EC 1.17.4.2
   GTP + Reduced thioredoxin → dGTP + H2O + Oxidized thioredoxin  (cytosol)
   Genes: WM1_RS15765
   KEGG R02020; MetaNetX MNXR104073

53. Thymidine Kinase (ATP:Thymidine) (TMDK1), EC 2.7.1.145, 2.7.1.21
   ATP + Thymidine → ADP + dTMP + H+  (cytosol)
   Genes: WM1_RS14490
   KEGG R01567; MetaNetX MNXR104885

54. uridylate kinase (UMP) (URIDK1), EC 2.7.4.22
   ATP + UMP → ADP + UDP  (cytosol)
   Genes: 1169280.3.1913_15.peg

55. Adenylosuccinate Synthase (ADSS), EC 6.3.4.4
   L-aspartate + GTP + IMP → N6-(1,2-Dicarboxyethyl)-AMP + GDP + 2 H+ + phosphate  (cytosol)
   Genes: 1169280.3.74.peg
   Rhea 15756; KEGG R01135; MetaNetX MNXR95495

56. ITPcytidine 5-phosphotransferase (CYTDK3), EC 2.7.4.14
   Cytidine + ITP(3-) → CMP + H+ + IDP(3-)  (cytosol)
   Genes: WM1_RS10795
   MetaNetX MNXR73711

57. Nucleoside-Diphosphate Kinase (ATP:IDP) (NDPK9), EC 2.7.4.6
   ATP + IDP(3-) ⇌ ADP + ITP(3-)  (cytosol)
   Genes: WM1_RS08530
   Rhea 30350; KEGG R00722; MetaNetX MNXR101941

58. Deoxyadenosine Deaminase (DADA), EC 3.5.4.4
   2-deoxyadenosine + H2O + H+ → Deoxyinosine + Ammonium  (cytosol)
   Genes: WM1_RS05410
   Rhea 28193; KEGG R02556; MetaNetX MNXR97076

59. Deoxyadenosine Kinase (DADNK), EC 2.7.1.145, 2.7.1.74, 2.7.1.76
   ATP + 2-deoxyadenosine → ADP + dAMP(2-) + H+  (cytosol)
   Genes: WM1_RS06795 and WM1_RS06795
   Rhea 23455; KEGG R02089; MetaNetX MNXR97079

60. 5-Nucleotidase (dAMP) (NTD6), EC 3.1.3.5, 3.1.3.89
   dAMP(2-) + H2O → 2-deoxyadenosine + phosphate  (cytosol)
   Genes: WM1_RS04960
   Rhea 29374; KEGG R02088; MetaNetX MNXR102036

61. Guanylate Kinase (GMP:ATP) (GK1), EC 2.7.4.8
   ATP + GMP ⇌ ADP + GDP  (cytosol)
   Genes: WM1_RS14685 or WM1_RS18930
   Rhea 20783; KEGG R00332; MetaNetX MNXR100144

62. GMP Reductase (GMPR), EC 1.7.1.7
   GMP + 2 H+ + NADPH → IMP + NADP+ + Ammonium  (cytosol)
   Genes: 1169280.3.1943.peg
   Rhea 17188; KEGG R01134; MetaNetX MNXR100382

63. IMP Dehydrogenase (IMPD), EC 1.1.1.205
   H2O + IMP + NAD+ → H+ + NADH + Xanthosine 5-phosphate  (cytosol)
   Genes: 1169280.3.1626_19.peg or 1169280.3.201_19.peg
   Rhea 11711; KEGG R01130; MetaNetX MNXR100830

64. GMP Synthase (GMPS2), EC 6.3.5.2
   ATP + L-glutamine + H2O + Xanthosine 5-phosphate → AMP + L-glutamate + GMP + 2 H+ + Diphosphate  (cytosol)
   Genes: 1169280.3.22_17.peg
   Rhea 11683; KEGG R01231; MetaNetX MNXR100384

65. 5-Nucleotidase (GMP) (NTD9), EC 3.1.3.5
   GMP + H2O → Guanosine + phosphate  (cytosol)
   Genes: WM1_RS04960
   Rhea 27717; KEGG R01227; MetaNetX MNXR100381

66. Guanosine ribohydrolase (GNNUC), EC 3.2.2.1
   Guanosine + H2O → Guanine + D-ribose  (cytosol)
   Genes: WM1_RS12440
   MetaNetX MNXR69180

67. 5-Nucleotidase (XMP) (NTD10), EC 3.1.3.5
   H2O + Xanthosine 5-phosphate → phosphate + xanthosine  (cytosol)
   Genes: WM1_RS04960
   Rhea 28533; KEGG R02719; MetaNetX MNXR102029

68. Xanthosine hydrolase (XTSNH), EC 3.2.2.8
   H2O + xanthosine → D-ribose + Xanthine  (cytosol)
   Genes: WM1_RS12440
   MetaNetX MNXR70077

69. 5-Nucleotidase (dGMP) (NTD8), EC 3.1.3.5, 3.1.3.89
   dGMP + H2O → Deoxyguanosine + phosphate  (cytosol)
   Genes: WM1_RS04960
   Rhea 29382; KEGG R01968; MetaNetX MNXR102038

70. ATP:Deoxyguanosine 5-Phosphotransferase (r0456), EC 2.7.1.113
   ATP + Deoxyguanosine → ADP + dGMP + H+  (cytosol)
   Genes: WM1_RS06795 and WM1_RS06795
   MetaNetX MNXR1527